# De Novo Triacylglycerol Biosynthesis TG(i-20:0/15:0/i-13:0) (SMP0103769, PW104809)

Organism: Mus musculus
Category: Metabolic
Propagated by homology from PW040876

## Steps
1. NADH + Dihydroxyacetone phosphate + Hydrogen Ion => NAD + Glycerol 3-phosphate; catalysed by Glycerol-3-phosphate dehydrogenase [NAD(+)], cytoplasmic (Gpd1)
2. Isoeicosanoyl-CoA + Glycerol 3-phosphate => Coenzyme A + LPA(i-20:0/0:0); catalysed by Glycerol-3-phosphate acyltransferase 1, mitochondrial (Gpam)
3. Transport: LPA(i-20:0/0:0) [Mitochondrial Outer Membrane] => LPA(i-20:0/0:0) [Endoplasmic Reticulum Membrane]
4. LPA(i-20:0/0:0) + Pentadecanoyl-CoA => Coenzyme A + PA(i-20:0/15:0); catalysed by 1-acyl-sn-glycerol-3-phosphate acyltransferase beta (Agpat2)
5. Water + PA(i-20:0/15:0) => DG(i-20:0/15:0/0:0) + Phosphate; catalysed by Phosphatidate phosphatase LPIN1 (Lpin1)
6. DG(i-20:0/15:0/0:0) + Isotridecanoyl-CoA => Coenzyme A + TG(i-20:0/15:0/i-13:0); catalysed by Diacylglycerol O-acyltransferase 1 (Dgat1)

## Linked pathways
Glycolysis via Dihydroxyacetone phosphate

## Proteins
Diacylglycerol O-acyltransferase 1 (Dgat1, Q9Z2A7); Glycerol-3-phosphate acyltransferase 1, mitochondrial (Gpam, Q61586); Phosphatidate phosphatase LPIN1 (Lpin1, Q91ZP3); 1-acyl-sn-glycerol-3-phosphate acyltransferase beta (Agpat2, Q8K3K7); Glycerol-3-phosphate dehydrogenase [NAD(+)], cytoplasmic (Gpd1, P13707)

## Metabolites
Coenzyme A; DG(i-20:0/15:0/0:0); Dihydroxyacetone phosphate; Glycerol 3-phosphate; Hydrogen Ion; Isoeicosanoyl-CoA; Isotridecanoyl-CoA; LPA(i-20:0/0:0); NAD; NADH; PA(i-20:0/15:0); Pentadecanoyl-CoA; Phosphate; TG(i-20:0/15:0/i-13:0); Water

## Description
A triglyceride (TG, triacylglycerol, TAG, or triacylglyceride) is an ester derived from glycerol and three fatty acids. Triglycerides are the main constituents of body fat in humans and other animals, as well as vegetable fat. They are also present in the blood to enable the bidirectional transference of adipose fat and blood glucose from the liver, and are a major component of human skin oils (Wikipedia). De novo biosynthesis of triglycerides is also known as the phosphatidic acid pathway, and it is mainly associated with the liver and adipose tissue. All membrane-localized enzymes are coloured dark green in the image. First, dihydroxyacetone phosphate (or glycerone phosphate) from glycolysis is used by the cytosolic enzyme glycerol-3-phosphate dehydrogenase [NAD(+)] to synthesize sn-glycerol 3-phosphate. Second, the mitochondrial outer membrane enzyme glycerol-3-phosphate acyltransferase esterifies an acyl-group to the sn-1 position of sn-glycerol 3-phosphate to form 1-acyl-sn-glycerol 3-phosphate (lysophosphatidic acid or LPA). The next three steps are localized to the endoplasmic reticulum membrane. The enzyme 1-acyl-sn-glycerol-3-phosphate acyltransferase converts LPA into phosphatidic acid (1,2-diacyl-sn-glycerol 3-phosphate) by esterifying an acyl-group to the sn-2 position of the glycerol backbone. Next, magnesium-dependent phosphatidate phosphatase catalyzes the conversion of phosphatidic acid into diacylglycerol. Last, the enzyme diacylglycerol O-acyltransferase synthesizes triacylglycerol from diacylglycerol and a fatty acyl-CoA.

## References
PMID 8944226